Anaplerotic Reactions in an organism or community that the file does not name
Subsystem of SRR9206067.asm1 (Gibbons-Lab/2021_microbiome_course_data), a genome-scale metabolic model of an organism or community that the file does not name. It holds 4 reactions and 4 genes.
The model file names no subsystems; reactions are grouped by the subsystem or pathway that their identifiers have in BiGG, VMH, KEGG or MetaCyc, so a group may be only a fragment of its pathway.

- L-Malate + NAD+ => CO2 + NADH + Pyruvate in the cytosol. Malic enzyme (NAD) (EC 1.1.1.38, 1.1.1.39), encoded by k141_54_156.
- L-Malate + NADP+ => CO2 + NADPH + Pyruvate in the cytosol. Malic enzyme (NADP) (EC 1.1.1.40), encoded by k141_54_156.
- H2O + Diphosphate => H+ + 2 Phosphate in the cytosol. Inorganic diphosphatase (EC 3.6.1.1), encoded by k141_17_62 or k141_37_349.
- ATP + Oxaloacetate => ADP + CO2 + Phosphoenolpyruvate in the cytosol. Phosphoenolpyruvate carboxykinase (EC 4.1.1.49), encoded by k141_19_37.

Genes: k141_54_156, k141_17_62, k141_37_349, k141_19_37